bin92.mdl (vicru93/Community-scale-metabolic-modelling-in-AD): D-Glutamine and D-glutamate metabolism
Organism: an organism or community that the file does not name
3 reactions and 6 genes.
The model file names no subsystems; reactions are grouped by the subsystem or pathway that their identifiers have in BiGG, VMH, KEGG or MetaCyc, so a group may be only a fragment of its pathway.

- ATP + L-Alanine + UDP-MurNAc => ADP + Phosphate + H+ + UDP-N-acetylmuramoyl-L-alanine in the cytosol. UDP-N-acetylmuramate:L-alanine ligase (ADP-forming) (EC 6.3.2.8), encoded by bin92.fa_assembly.RAST.CDS.139_mRNA and bin92.fa_assembly.RAST.CDS.139.
- ATP + D-Glutamate + UDP-N-acetylmuramoyl-L-alanine => ADP + Phosphate + H+ + UDP-N-acetylmuramoyl-L-alanyl-D-glutamate in the cytosol. UDP-N-acetylmuramoyl-L-alanine:D-glutamate ligase(ADP-forming) (EC 6.3.2.9), encoded by bin92.fa_assembly.RAST.CDS.142 and bin92.fa_assembly.RAST.CDS.142_mRNA.
- L-Glutamate <=> D-Glutamate in the cytosol. glutamate racemase (EC 5.1.1.3), encoded by bin92.fa_assembly.RAST.CDS.888_mRNA and bin92.fa_assembly.RAST.CDS.888.